Reactions with no subsystem in Klebsiella pneumoniae subsp. pneumoniae MGH 78578
Subsystem of No description (dengxiao01/model_contorl), a genome-scale metabolic model of Klebsiella pneumoniae subsp. pneumoniae MGH 78578. It holds 169 reactions and 146 genes.

reaction | equation | compartment | EC | gene rule | PMID
mnxr113536 | (2S)-2-isopropylmalate <=> (2R,3S)-3-isopropylmalate | generic compartment 1 | 4.2.1.33 | leuC;KPN78578_00770;KPN_00078 or leuD;KPN78578_00760;KPN_00077 | -
mnxr114092 | a 2'-deoxyribonucleoside 5'-phosphate + H2O <=> a 2'-deoxyribonucleoside + phosphate | generic compartment 1 | 3.1.3.89 | KPN78578_26370;KPN_02681 | -
mnxr114405 | NADH + H2O <=> 2 H(+) + AMP + reduced beta-nicotinamide D-ribonucleotide | generic compartment 1 | 3.6.1.22, 3.6.1.55, 3.6.1.9 | nudC;KPN78578_43130;KPN_04378 | -
mnxr116848 | N,N'-diacetylchitobiose + H2O <=> acetate + N-acetyl-beta-D-glucosaminyl-(1->4)-D-glucosamine | generic compartment 1 | 3.5.1.105 | chbG;KPN78578_12070;KPN_01235 | -
mnxr171899 | cytidine + H(+) + acetate <=> N(4)-acetylcytidine + H2O | generic compartment 1 | 3.5.1.135 | KPN78578_32640;KPN_03328 | -
mnxr171900 | H(+) + acetate + 2'-deoxycytidine <=> N(4)-acetyl-2'-deoxycytidine + H2O | generic compartment 1 | 3.5.1.135 | KPN78578_32640;KPN_03328 | -
mnxr171901 | H(+) + acetate + cytosine <=> N(4)-acetylcytosine + H2O | generic compartment 1 | 3.5.1.135 | KPN78578_32640;KPN_03328 | -
mnxr122845 | oxalate + NH4(+) <=> oxamate + H2O | generic compartment 1 | 3.5.1.-, 3.5.1.126 | hpxW;KPN_01768 | -
mnxr135796 | beta-D-fructose 6-phosphate <=> dihydroxyacetone + D-glyceraldehyde 3-phosphate | generic compartment 1 | 4.1.2.- | fsa;KPN78578_41970;KPN_04242 | -
mnxr150699 | NADH + FMNH2 + thymine + O2 <=> FMN + H(+) + (Z)-2-methylureidoacrylate + NAD(+) + H2O | generic compartment 1 | 1.14.99.46 | rutA;KPN78578_10120;KPN_01038 | -
mnxr150707 | CO2 + NH4(+) + (Z)-2-methylaminoacrylate <=> H(+) + (Z)-2-methylureidoacrylate + H2O | generic compartment 1 | 3.5.1.110 | rutB;KPN78578_10110;KPN_01037 | -
mnxr165966 | [protein]-disulfide + NADH <=> [protein]-dithiol + NAD(+) | generic compartment 1 | 1.8.1.8 | dsbD;KPN78578_44560;KPN_04526 | -
mnxr165967 | [protein]-disulfide + NADPH <=> [protein]-dithiol + NADP(+) | generic compartment 1 | 1.8.1.8 | dsbD;KPN78578_44560;KPN_04526 | -
mnxr165528 | tRNA(Glu) + (S)-4-amino-5-oxopentanoate + NADP(+) <=> L-Glutamyl-tRNA(Glu) + NADPH | generic compartment 1 | 1.2.1.70 | hemA;KPN78578_22000;KPN_02235 | -
mnxr166281 | tRNA(Glu) + ATP + L-glutamate <=> diphosphate + AMP + L-Glutamyl-tRNA(Glu) | generic compartment 1 | 6.1.1.17 | gltX;KPN78578_27030;KPN_02750 | -
mnxr166208 | NADH + a 3-oxoacyl-CoA <=> a (3S)-3-hydroxyacyl-CoA + NAD(+) | generic compartment 1 | 1.1.1.35 | fadB;KPN78578_42840;KPN_04340 or fadJ;KPN78578_26790;KPN_02723 | -
mnxr165778 | a (2E)-enoyl-CoA + H2O <=> a (3S)-3-hydroxyacyl-CoA | generic compartment 1 | 4.2.1.17 | fadB;KPN78578_42840;KPN_04340 or fadJ;KPN78578_26790;KPN_02723 | -
mnxr168252 | 2 oxidized + NADH <=> 2 reduced + NAD(+) | generic compartment 1 | - | norW;flrR;KPN78578_29860;KPN_03046 | -
mnxr150703 | CO2 + (Z)-3-aminoacrylate + NH4(+) <=> H(+) + (Z)-3-ureidoacrylate + H2O | generic compartment 1 | 3.5.1.110 | rutB;KPN78578_10110;KPN_01037 | -
mnxr152775 | N-acetyl-alpha-D-glucosaminyl-di-trans,octa-cis-undecaprenyl diphosphate + UDP-N-acetyl-alpha-D-mannosaminouronate <=> UDP + H(+) + beta-D-ManNAcA-(1->4)-alpha-D-GlcNAc-di-trans,octa-cis-undecaprenyl diphosphate | generic compartment 1 | 2.4.1.180 | wecG;rffM;KPN78578_42430;KPN_04295 | -
mnxr165396 | tRNA(Tyr) + ATP + L-tyrosine <=> diphosphate + AMP + L-Tyrosyl-tRNA(Tyr) | generic compartment 1 | 6.1.1.1 | tyrS;KPN78578_19450;KPN_01975 | -
mnxr165399 | a 2-acyl-sn-glycero-3-phosphoethanolamine + a fatty acyl-[ACP] <=> holo-[ACP] + a 1,2-diacyl-sn-glycero-3-phosphoethanolamine | generic compartment 1 | 2.3.1.40 | aas;KPN78578_31820;KPN_03245 | -
mnxr165507 | holo-[ACP] + adenosine 3',5'-bisphosphate <=> apo-[ACP] + CoA | generic compartment 1 | 2.7.8.7 | acpS;KPN78578_28370;KPN_02888 | -
mnxr166097 | holo-[ACP] + H2O <=> apo-[ACP] + (R)-4'-phosphopantetheine | generic compartment 1 | 3.1.4.14 | acpH;KPN78578_03460;KPN_00355 | -
mnxr165636 | (3R)-hydroxytetradecanoyl-[ACP] + UDP-N-acetyl-alpha-D-glucosamine <=> holo-[ACP] + UDP-3-O-[(3R)-3-hydroxytetradecanoyl]-N-acetyl-alpha-D-glucosamine | generic compartment 1 | 2.3.1.129 | lpxA;KPN78578_01930;KPN_00194 | -
mnxr165895 | octanoyl-[ACP] + L-lysyl-[protein] <=> holo-[ACP] + N(6)-octanoyl-L-lysyl-[protein] | generic compartment 1 | 2.3.1.181 | lipB;KPN78578_06510;KPN_00662 | -
mnxr168152 | holo-[ACP] + CO2 + (S)-8-amino-7-oxononanoate <=> 6-carboxyhexanoyl-[ACP] + L-alanine | generic compartment 1 | 2.3.1.47 | bioF;KPN78578_07760;KPN_00801 | -
mnxr168205 | 6-carboxyhexanoyl-[ACP] methyl ester + H2O <=> 6-carboxyhexanoyl-[ACP] + methanol | generic compartment 1 | 3.1.1.85 | bioH;KPN78578_37450;KPN_03782 | -
mnxr165537 | tRNA(Ala) + L-alanine + ATP <=> diphosphate + AMP + L-Alanyl-tRNA(Ala) | generic compartment 1 | 6.1.1.7 | alaS;KPN78578_29690;KPN_03029 | -
mnxr168426 | [sulfur carrier]-SH + L-alanine <=> [sulfur carrier]-H + L-cysteine | generic compartment 1 | 2.8.1.7 | iscS;KPN78578_28110;KPN_02862 or sufS;KPN78578_21040;KPN_02137 | -
mnxr166186 | (4R,5S)-dethiobiotin + 2 reduced [2Fe-2S]-[ferredoxin] + [sulfur carrier]-SH + 2 (S)-S-adenosyl-L-methionine <=> 2 oxidized [2Fe-2S]-[ferredoxin] + [sulfur carrier]-H + 2 5'-deoxyadenosine + biotin + 2 L-methionine | generic compartment 1 | 2.8.1.6 | bioB;KPN78578_07750;KPN_00800 | -
mnxr165815 | 2 oxidized [2Fe-2S]-[ferredoxin] + [[Fe-S] cluster scaffold protein carrying a second [4Fe-4S](2+) cluster] + N(6)-octanoyl-L-lysyl-[protein] + 2 (S)-S-adenosyl-L-methionine <=> 2 reduced [2Fe-2S]-[ferredoxin] + (R)-N(6)-dihydrolipoyl-L-lysyl-[protein] + [[Fe-S] cluster scaffold protein] + 2 5'-deoxyadenosine + 2 hydrogen sulfide + 4 Fe(3+) + 2 L-methionine | generic compartment 1 | 2.8.1.8 | lipA;KPN78578_06490;KPN_00660 | -
mnxr166331 | 2 oxidized [2Fe-2S]-[ferredoxin] + [ThiI sulfur-carrier protein]-L-cysteine + a 4-thiouridine in tRNA + diphosphate + AMP <=> 2 reduced [2Fe-2S]-[ferredoxin] + [ThiI sulfur-carrier protein]-S-sulfanyl-L-cysteine + a uridine in tRNA + ATP | generic compartment 1 | 2.8.1.4 | thiI;KPN78578_03660;KPN_00375 | -
mnxr166356 | 2 oxidized [2Fe-2S]-[ferredoxin] + isopentenyl diphosphate + H2O <=> 2 reduced [2Fe-2S]-[ferredoxin] + (2E)-4-hydroxy-3-methylbut-2-enyl diphosphate | generic compartment 1 | 1.17.7.4 | ispH;KPN78578_00230;KPN_00024 | -
mnxr166373 | 2 oxidized [2Fe-2S]-[ferredoxin] + dimethylallyl diphosphate + H2O <=> 2 reduced [2Fe-2S]-[ferredoxin] + (2E)-4-hydroxy-3-methylbut-2-enyl diphosphate | generic compartment 1 | 1.17.7.4 | ispH;KPN78578_00230;KPN_00024 | -
mnxr168241 | 2 oxidized [2Fe-2S]-[ferredoxin] + 2-methyladenosine(2503) in 23S rRNA + S-adenosyl-L-homocysteine + 5'-deoxyadenosine + L-methionine <=> 2 reduced [2Fe-2S]-[ferredoxin] + adenosine(2503) in 23S rRNA + 2 (S)-S-adenosyl-L-methionine | generic compartment 1 | 2.1.1.192 | rlmN;KPN78578_27960;KPN_02847 | -
mnxr168323 | 2 oxidized [2Fe-2S]-[ferredoxin] + 2-methyladenosine(37) in tRNA + S-adenosyl-L-homocysteine + 5'-deoxyadenosine + L-methionine <=> 2 reduced [2Fe-2S]-[ferredoxin] + adenosine(37) in tRNA + 2 (S)-S-adenosyl-L-methionine | generic compartment 1 | 2.1.1.192 | rlmN;KPN78578_27960;KPN_02847 | -
mnxr166489 | adenosine(37) in tRNA + dimethylallyl diphosphate <=> N(6)-dimethylallyladenosine(37) in tRNA + diphosphate | generic compartment 1 | 2.5.1.75 | miaA;KPN78578_44960;KPN_04569 | -
mnxr167258 | N(6)-dimethylallyladenosine(37) in tRNA + [sulfur carrier]-SH + 2 (S)-S-adenosyl-L-methionine + AH2 <=> 2-methylsulfanyl-N(6)-dimethylallyladenosine(37) in tRNA + [sulfur carrier]-H + S-adenosyl-L-homocysteine + 5'-deoxyadenosine + A + L-methionine | generic compartment 1 | 2.8.4.3 | miaB;KPN78578_06750;KPN_00686 | -
mnxr167263 | 3-methylsulfanyl-L-aspartate(89)-[ribosomal protein uS12]-hydrogen + [sulfur carrier]-H + S-adenosyl-L-homocysteine + 5'-deoxyadenosine + A + L-methionine <=> L-aspartate(89)-[ribosomal protein uS12]-hydrogen + [sulfur carrier]-SH + 2 (S)-S-adenosyl-L-methionine + AH2 | generic compartment 1 | 2.8.4.4 | rimO;KPN78578_08410;KPN_00866 | -
mnxr165549 | [protein]-L-beta-isoaspartate alpha-methyl ester + S-adenosyl-L-homocysteine <=> [protein]-L-beta-isoaspartate + (S)-S-adenosyl-L-methionine | generic compartment 1 | 2.1.1.77 | pcm;KPN78578_30450;KPN_03105 | -
mnxr165809 | adenosine(1618) in 23S rRNA + (S)-S-adenosyl-L-methionine <=> N(6)-methyladenosine(1618) in 23S rRNA + S-adenosyl-L-homocysteine | generic compartment 1 | 2.1.1.181 | rlmF;KPN78578_08110;KPN_00836 | -
mnxr166029 | 5-methylaminomethyl-2-thiouridine(34) in tRNA + S-adenosyl-L-homocysteine <=> 5-aminomethyl-2-thiouridine(34) in tRNA + (S)-S-adenosyl-L-methionine | generic compartment 1 | 2.1.1.61 | mnmC;KPN78578_26700;KPN_02714 | -
mnxr166032 | adenosine(1518)/adenosine(1519) in 16S rRNA + 4 (S)-S-adenosyl-L-methionine <=> N(6)-dimethyladenosine(1518)/N(6)-dimethyladenosine(1519) in 16S rRNA + 4 S-adenosyl-L-homocysteine | generic compartment 1 | 2.1.1.182 | rsmA;ksgA;KPN78578_00470;KPN_00048 | -
mnxr166539 | a 2-methoxy-6-all-trans-polyprenyl-1,4-benzoquinol + (S)-S-adenosyl-L-methionine <=> a 6-methoxy-3-methyl-2-all-trans-polyprenyl-1,4-benzoquinol + S-adenosyl-L-homocysteine | generic compartment 1 | 2.1.1.201 | ubiE;KPN78578_42730;KPN_04329 | -
mnxr166710 | a 3-(all-trans-polyprenyl)benzene-1,2-diol + (S)-S-adenosyl-L-methionine <=> a 2-methoxy-6-(all-trans-polyprenyl)phenol + S-adenosyl-L-homocysteine | generic compartment 1 | 2.1.1.222 | ubiG;KPN78578_25970;KPN_02641 | -
mnxr167225 | guanosine(37) in tRNA + (S)-S-adenosyl-L-methionine <=> N(1)-methylguanosine(37) in tRNA + S-adenosyl-L-homocysteine | generic compartment 1 | 2.1.1.228 | trmD;KPN78578_28750;KPN_02930 | -
mnxr168197 | a menaquinol + S-adenosyl-L-homocysteine <=> a 2-demethylmenaquinol + (S)-S-adenosyl-L-methionine | generic compartment 1 | 2.1.1.163 | ubiE;KPN78578_42730;KPN_04329 | -
mnxr166753 | 7-aminomethyl-7-carbaguanosine(34) in tRNA + (S)-S-adenosyl-L-methionine <=> epoxyqueuosine(34) in tRNA + adenine + L-methionine | generic compartment 1 | 2.4.99.17 | queA;KPN78578_03470;KPN_00356 | -
mnxr165600 | tRNA(Met) + ATP + L-methionine <=> diphosphate + AMP + L-Methionyl-tRNA (Met) | generic compartment 1 | 6.1.1.10 | metG;KPN78578_25170;KPN_02560 | -
mnxr169382 | (8S)-3',8-cyclo-7,8-dihydroguanosine 5'-triphosphate + 5'-deoxyadenosine + A + L-methionine <=> (S)-S-adenosyl-L-methionine + GTP + AH2 | generic compartment 1 | 4.1.99.22 | moaA;KPN78578_07850;KPN_00810 | -
mnxr168206 | N(7)-methylguanosine(46) in tRNA + S-adenosyl-L-homocysteine <=> guanosine(46) in tRNA + (S)-S-adenosyl-L-methionine | generic compartment 1 | 2.1.1.33 | trmB;KPN78578_33280;KPN_03392 | -
mnxr168207 | 5-methyluridine(54) in tRNA + S-adenosyl-L-homocysteine <=> uridine(54) in tRNA + (S)-S-adenosyl-L-methionine | generic compartment 1 | 2.1.1.35 | trmA;KPN78578_42090;KPN_04254 | -
mnxr168209 | uridine(2552) in 23S rRNA + (S)-S-adenosyl-L-methionine <=> 2'-O-methyluridine(2552) in 23S rRNA + S-adenosyl-L-homocysteine | generic compartment 1 | 2.1.1.166 | rlmE;ftsJ;rrmJ;KPN78578_35580;KPN_03589 | -
mnxr168212 | guanosine(527) in 16S rRNA + (S)-S-adenosyl-L-methionine <=> N(7)-methylguanosine(527) in 16S rRNA + S-adenosyl-L-homocysteine | generic compartment 1 | 2.1.1.170 | rsmG;KPN78578_41040;KPN_04145 | -
mnxr168213 | guanosine(1207) in 16S rRNA + (S)-S-adenosyl-L-methionine <=> N(2)-methylguanosine(1207) in 16S rRNA + S-adenosyl-L-homocysteine | generic compartment 1 | 2.1.1.172 | rsmC;KPN78578_47460;KPN_04827 | -
mnxr168214 | guanosine(2445) in 23S rRNA + (S)-S-adenosyl-L-methionine <=> N(2)-methylguanosine(2445) in 23S rRNA + S-adenosyl-L-homocysteine | generic compartment 1 | 2.1.1.173 | rlmL;KPN78578_09520;KPN_00977 | -
mnxr168215 | guanosine(1835) in 23S rRNA + (S)-S-adenosyl-L-methionine <=> N(2)-methylguanosine(1835) in 23S rRNA + S-adenosyl-L-homocysteine | generic compartment 1 | 2.1.1.174 | rlmG;KPN78578_34820;KPN_03511 | -
mnxr168216 | 5-methylcytidine(967) in 16S rRNA + S-adenosyl-L-homocysteine <=> cytidine(967) in 16S rRNA + (S)-S-adenosyl-L-methionine | generic compartment 1 | 2.1.1.176 | rsmB;sun;KPN78578_36520;KPN_03689 | -
mnxr168217 | pseudouridine(1915) in 23S rRNA + (S)-S-adenosyl-L-methionine <=> N(3)-methylpseudouridine(1915) in 23S rRNA + S-adenosyl-L-homocysteine | generic compartment 1 | 2.1.1.177 | rlmH;KPN78578_06570;KPN_00668 | -
mnxr168218 | cytidine(1407) in 16S rRNA + (S)-S-adenosyl-L-methionine <=> 5-methylcytidine(1407) in 16S rRNA + S-adenosyl-L-homocysteine | generic compartment 1 | 2.1.1.178 | rsmF;KPN78578_23160;KPN_02351 | -
mnxr168225 | cytidine(2498) in 23S rRNA + (S)-S-adenosyl-L-methionine <=> 2'-O-methylcytidine(2498) in 23S rRNA + S-adenosyl-L-homocysteine | generic compartment 1 | 2.1.1.186 | rlmM;KPN78578_30970;KPN_03157 | -
mnxr168239 | 5-methyluridine(1939) in 23S rRNA + S-adenosyl-L-homocysteine <=> uridine(1939) in 23S rRNA + (S)-S-adenosyl-L-methionine | generic compartment 1 | 2.1.1.190 | rlmD;rumA;KPN78578_30670;KPN_03127 | -
mnxr168240 | cytidine(1962) in 23S rRNA + (S)-S-adenosyl-L-methionine <=> 5-methylcytidine(1962) in 23S rRNA + S-adenosyl-L-homocysteine | generic compartment 1 | 2.1.1.191 | rlmI;KPN78578_09760;KPN_01001 | -
mnxr168244 | cytidine(1402) in 16S rRNA + (S)-S-adenosyl-L-methionine <=> N(4)-methylcytidine(1402) in 16S rRNA + S-adenosyl-L-homocysteine | generic compartment 1 | 2.1.1.199 | rsmH;mraW;KPN78578_00850;KPN_00086 | -
mnxr168245 | cytidine(32) in tRNA + (S)-S-adenosyl-L-methionine <=> 2'-O-methylcytidine(32) in tRNA + S-adenosyl-L-homocysteine | generic compartment 1 | 2.1.1.200 | trmJ;KPN78578_28130;KPN_02864 | -
mnxr168246 | uridine(32) in tRNA + (S)-S-adenosyl-L-methionine <=> 2'-O-methyluridine(32) in tRNA + S-adenosyl-L-homocysteine | generic compartment 1 | 2.1.1.200 | trmJ;KPN78578_28130;KPN_02864 | -
mnxr168282 | adenosine(37) in tRNA1(Val) + (S)-S-adenosyl-L-methionine <=> N(6)-methyladenosine(37) in tRNA1(Val) + S-adenosyl-L-homocysteine | generic compartment 1 | 2.1.1.223 | KPN78578_28490;KPN_02900 | -
mnxr168297 | guanosine(1516) in 16S rRNA + (S)-S-adenosyl-L-methionine <=> N(2)-methylguanosine(1516) in 16S rRNA + S-adenosyl-L-homocysteine | generic compartment 1 | 2.1.1.242 | rsmJ;KPN78578_38250;KPN_03862 | -
mnxr168368 | uridine(341) in tmRNA + (S)-S-adenosyl-L-methionine <=> 5-methyluridine(341) in tmRNA + S-adenosyl-L-homocysteine | generic compartment 1 | - | trmA;KPN78578_42090;KPN_04254 | -
mnxr168398 | N(2)-methylguanosine(2069) in 23S rRNA + S-adenosyl-L-homocysteine <=> guanosine(2069) in 23S rRNA + (S)-S-adenosyl-L-methionine | generic compartment 1 | 2.1.1.264 | rlmL;KPN78578_09520;KPN_00977 | -
mnxr168505 | a 3-demethylubiquinol + (S)-S-adenosyl-L-methionine <=> a ubiquinol + S-adenosyl-L-homocysteine | generic compartment 1 | 2.1.1.64 | ubiG;KPN78578_25970;KPN_02641 | -
mnxr169937 | 5-hydroxyuridine(34) in tRNA + carboxy-S-adenosyl-L-methionine <=> 5-carboxymethoxyuridine(34) in tRNA + S-adenosyl-L-homocysteine | generic compartment 1 | - | cmoB;KPN78578_23500;KPN_02385 | -
mnxr170231 | N(6),N(6),N(6)-trimethyl-L-lysyl-[protein] + 3 S-adenosyl-L-homocysteine <=> L-lysyl-[protein] + 3 (S)-S-adenosyl-L-methionine | generic compartment 1 | - | prmA;KPN78578_36360;KPN_03668 | -
mnxr170799 | [PQQ precursor protein] + (S)-S-adenosyl-L-methionine <=> E-Y cross-linked-[PQQ precursor protein] + 5'-deoxyadenosine + L-methionine | generic compartment 1 | 1.21.98.4 | pqqE;KPN78578_17820;KPN_01812 | -
mnxr165931 | AH2 + NH4(+) + a 2-oxocarboxylate <=> A + a D-alpha-amino acid + H2O | generic compartment 1 | - | dadA;KPN78578_22740;KPN_02309 | -
mnxr168324 | S-sulfanyl-L-cysteinyl-[cysteine desulfurase] + [sulfur-carrier protein ThiS]-C-terminal Gly-Gly-AMP + AH2 <=> L-cysteinyl-[cysteine desulfurase] + [sulfur-carrier protein ThiS]-C-terminal Gly-NH-CH2-C(O)SH + A + AMP | generic compartment 1 | - | thiI;KPN78578_03660;KPN_00375 | -
mnxr166478 | [sulfur-carrier protein ThiS]-C-terminal Gly-NH-CH2-C(O)SH + 2-iminoacetate + 1-deoxy-D-xylulose 5-phosphate <=> [sulfur-carrier protein ThiS]-C-terminal Gly-Gly + 2-[(2R,5Z)-2-carboxy-4-methylthiazol-5(2H)-ylidene]ethyl phosphate + 2 H2O | generic compartment 1 | 2.8.1.10 | thiG;KPN78578_43070;KPN_04372 | -
mnxr168744 | AH2 + pyruvate <=> A + (S)-lactate | generic compartment 1 | - | lldD;KPN78578_39100;KPN_03949 | -
mnxr168982 | L-cysteinyl-[protein] + 2-thiouridine(34) in tRNA + diphosphate + A + AMP <=> S-sulfanyl-L-cysteinyl-[protein] + uridine(34) in tRNA + AH2 + ATP | generic compartment 1 | 2.8.1.13 | mnmA;KPN78578_11130;KPN_01141 | -
mnxr189408 | AH2 + betaine aldehyde <=> A + choline | generic compartment 1 | 1.1.99.1 | betA;KPN78578_05730;KPN_00584 | -
mnxr189470 | AH2 + H2O2 <=> A + 2 H2O | generic compartment 1 | 1.11.1.21 | katG;KPN78578_17890;KPN_01819 | -
mnxr190038 | L-alanine + A + hydrogenselenide <=> AH2 + L-selenocysteine | generic compartment 1 | 4.4.1.16 | sufS;KPN78578_21040;KPN_02137 | -
mnxr165638 | tRNA + a D-alpha-amino acid <=> a D-aminoacyl-tRNA + H2O | generic compartment 1 | 3.1.1.96 | dtd;KPN78578_41370;KPN_04182 | -
mnxr167256 | adenosine(37) in tRNA + L-threonylcarbamoyladenylate <=> N(6)-L-threonylcarbamoyladenosine(37) in tRNA + AMP | generic compartment 1 | 2.3.1.234 | tsaD;gcp;KPN78578_34060;KPN_03471 | -
mnxr168366 | reduced + 2-C-methyl-D-erythritol 2,4-cyclic diphosphate <=> oxidized + (2E)-4-hydroxy-3-methylbut-2-enyl diphosphate + H2O | generic compartment 1 | 1.17.7.3 | ispG;KPN78578_27940;KPN_02845 | -
mnxr165842 | (R)-N(6)-dihydrolipoyl-L-lysyl-[protein] + (6R)-5,10-methylene-5,6,7,8-tetrahydrofolate + NH4(+) <=> (R)-N(6)-(S(8)-aminomethyldihydrolipoyl)-L-lysyl-[protein] + (6S)-5,6,7,8-tetrahydrofolate | generic compartment 1 | 2.1.2.10 | gcvT;KPN78578_32770;KPN_03341 | -
mnxr166347 | N-formyl-L-methionyl-tRNA(fMet) + (6S)-5,6,7,8-tetrahydrofolate <=> L-methionyl-tRNA(fMet) + (6S)-10-formyltetrahydrofolate | generic compartment 1 | 2.1.2.9 | fmt;KPN78578_36510;KPN_03688 | -
mnxr169272 | 2 H(+) + 2 Fe(2+) + H2O2 <=> 2 Fe(3+) + 2 H2O | generic compartment 1 | - | dps;KPN78578_08160;KPN_00841 | -
mnxr165903 | tRNA(Cys) + ATP + L-cysteine <=> diphosphate + AMP + L-Cysteinyl-tRNA(Cys) | generic compartment 1 | 6.1.1.16 | cysS;KPN78578_04720;KPN_00482 | -
mnxr168153 | a fatty acyl-[ACP] + phosphate <=> holo-[ACP] + an acyl phosphate | generic compartment 1 | 2.3.1.274 | plsX;KPN78578_10600;KPN_01088 | -
mnxr168702 | a long-chain fatty acyl-[ACP] + diphosphate + AMP <=> holo-[ACP] + ATP + a long-chain fatty acid | generic compartment 1 | 6.2.1.20 | aas;KPN78578_31820;KPN_03245 | -
mnxr165696 | an acyl phosphate + H2O <=> a carboxylate + phosphate | generic compartment 1 | 3.6.1.7 | acyP;KPN78578_09790;KPN_01004 | -
mnxr166130 | a nucleoside 2',3'-cyclic phosphate + H2O <=> a ribonucleoside + a carboxylate | generic compartment 1 | 3.1.1.1 | frsA;KPN78578_02430;KPN_00251 | -
mnxr166110 | a 1,2-diacyl-sn-glycero-3-phospho-L-serine <=> a 1,2-diacyl-sn-glycero-3-phosphoethanolamine + CO2 | generic compartment 1 | 4.1.1.65 | psd;KPN78578_44870;KPN_04557 | -
mnxr165416 | tRNA(n) + a ribonucleoside 5'-diphosphate <=> tRNA(n+1) + phosphate | generic compartment 1 | 2.7.7.56 | rph;KPN78578_39450;KPN_03984 | -
mnxr165450 | tRNA(Asn) + L-asparagine + ATP <=> diphosphate + AMP + L-Asparaginyl-tRNA(Asn) | generic compartment 1 | 6.1.1.22 | asnS;KPN78578_09360;KPN_00961 | -
mnxr165485 | [thioredoxin]-dithiol + 3'-phosphoadenylyl sulfate <=> [thioredoxin]-disulfide + adenosine 3',5'-bisphosphate + sulfite | generic compartment 1 | 1.8.4.8 | cysH;KPN78578_30570;KPN_03117 | -
mnxr166328 | [thioredoxin]-dithiol + L-methionyl-(R)-S-oxide-[protein] <=> [thioredoxin]-disulfide + L-methionyl-[protein] + H2O | generic compartment 1 | 1.8.4.12 | msrB;KPN78578_11700;KPN_01198 | -
mnxr165490 | aldehydo-D-glucose 6-phosphate <=> keto-D-fructose 6-phosphate | generic compartment 1 | 5.3.1.9 | pgi;KPN78578_43440;KPN_04413 | -
mnxr165509 | 3-oxobutanoyl-[ACP] + CO2 + CoA <=> acetyl-CoA + carboxyacetyl-[acyl-carrier protein] | generic compartment 1 | 2.3.1.180 | fabH;KPN78578_10610;KPN_01089 | -
mnxr166159 | acetyl-CoA + an acyl-CoA <=> CoA + a 3-oxoacyl-CoA | generic compartment 1 | 2.3.1.16 | fadA;KPN78578_42830;KPN_04339 or fadI;KPN78578_26800;KPN_02724 | -
mnxr170349 | N(6)-biotinyl-L-lysyl-[protein] + malonyl-CoA <=> N(6)-carboxybiotinyl-L-lysyl-[protein] + acetyl-CoA | generic compartment 1 | 2.1.3.15 | accA;KPN78578_01970;KPN_00198 or accD;KPN78578_26620;KPN_02706 | -
mnxr165522 | tRNA(Ser) + ATP + L-serine <=> L-seryl-tRNA(Ser) + diphosphate + AMP | generic compartment 1 | 6.1.1.11 | serS;KPN78578_09000;KPN_00925 | -
mnxr165582 | a (2E)-enoyl-[ACP] + H2O <=> a (3R)-hydroxyacyl-[ACP] | generic compartment 1 | 4.2.1.59 | fabA;KPN78578_09580;KPN_00983 or fabZ;KPN78578_01920;KPN_00193 | -
mnxr165659 | tRNA(Pro) + L-proline + ATP <=> diphosphate + AMP + L-Prolyl-tRNA(Pro) | generic compartment 1 | 6.1.1.15 | proS;KPN78578_02070;KPN_00208 | -
mnxr165664 | a tRNA precursor + 2 CTP + ATP <=> a tRNA with a 3' CCA end + 3 diphosphate | generic compartment 1 | 2.7.7.72 | cca;KPN78578_33950;KPN_03460 | -
mnxr165929 | ATP + a ribonucleoside 5'-diphosphate <=> ADP + a ribonucleoside 5'-triphosphate | generic compartment 1 | 2.7.4.6 | ndk;KPN78578_27970;KPN_02848 | -
mnxr166137 | RNA(n) + a ribonucleoside 5'-triphosphate <=> RNA(n+1) + diphosphate | generic compartment 1 | 2.7.7.48, 2.7.7.6 | rpoA;KPN78578_36580;KPN_03695 or rpoB;KPN78578_43000;KPN_04365 or rpoC;KPN78578_43010;KPN_04366 or rpoZ;KPN78578_39580;KPN_03997 | -
mnxr166188 | RNA(n) + a ribonucleoside 5'-diphosphate <=> RNA(n+1) + phosphate | generic compartment 1 | 2.7.7.8 | pnp;KPN78578_35430;KPN_03572 | -
mnxr166314 | diphosphate + a ribonucleoside 5'-phosphate <=> a ribonucleoside 5'-triphosphate + H2O | generic compartment 1 | 3.6.1.9 | nudI;KPN78578_26130;KPN_02657 | -
mnxr165934 | [(1->4)-alpha-D-glucosyl](n) + ADP-alpha-D-glucose <=> [(1->4)-alpha-D-glucosyl](n+1) + ADP | generic compartment 1 | 2.4.1.21 | glgA;KPN78578_37580;KPN_03795 | -
mnxr165949 | D-ribulose 5-phosphate <=> H(+) + (2S)-2-hydroxy-3-oxobutyl phosphate + formate | generic compartment 1 | 4.1.99.12 | ribB;KPN78578_33890;KPN_03454 | -
mnxr166461 | 6,7-dimethyl-8-(1-D-ribityl)lumazine + H(+) + phosphate + 2 H2O <=> (2S)-2-hydroxy-3-oxobutyl phosphate + 5-amino-6-(D-ribitylamino)uracil | generic compartment 1 | 2.5.1.78 | ribH;KPN78578_03580;KPN_00367 | -
mnxr166349 | N-terminal N-formyl-L-methionyl-[peptide] + H2O <=> N-terminal L-methionyl-[peptide] + formate | generic compartment 1 | 3.5.1.88 | def;KPN78578_36500;KPN_03687 | -
mnxr165954 | [glutamine synthetase]-L-tyrosine + ATP <=> [glutamine synthetase]-O(4)-(5'-adenylyl)-L-tyrosine + diphosphate | generic compartment 1 | 2.7.7.42 | glnE;KPN78578_33920;KPN_03457 | -
mnxr168388 | [glutamine synthetase]-L-tyrosine + ADP <=> [glutamine synthetase]-O(4)-(5'-adenylyl)-L-tyrosine + phosphate | generic compartment 1 | 2.7.7.89 | glnE;KPN78578_33920;KPN_03457 | -
mnxr165992 | a quinol + dihydroxyacetone phosphate <=> sn-glycerol 3-phosphate + a quinone | generic compartment 1 | 1.1.5.3 | glpB;KPN78578_26040;KPN_02648 | -
mnxr165727 | sn-glycerol 3-phosphate + an acyl-CoA <=> CoA + a 1-acyl-sn-glycero-3-phosphate | generic compartment 1 | 2.3.1.15 | plsB;KPN78578_43600;KPN_04429 | -
mnxr166633 | orotate + a quinol <=> (S)-dihydroorotate + a quinone | generic compartment 1 | 1.3.5.2 | pyrD;KPN78578_09490;KPN_00974 | -
mnxr166034 | tRNA(Asp) + L-aspartate + ATP <=> diphosphate + AMP + L-Aspartyl-tRNA(Asp) | generic compartment 1 | 6.1.1.12 | aspS;KPN78578_23450;KPN_02380 | -
mnxr166047 | alpha-D-ribose 1-phosphate + a purine nucleobase <=> a purine D-ribonucleoside + phosphate | generic compartment 1 | 2.4.2.1 | ppnP;KPN78578_03260;KPN_00335 | -
mnxr166071 | tRNA(Gln) + L-glutamine + ATP <=> diphosphate + AMP + L-Glutaminyl-tRNA(Gln) | generic compartment 1 | 6.1.1.18 | glnS;KPN78578_06830;KPN_00701 | -
mnxr166084 | tRNA(Arg) + ATP + L-arginine <=> diphosphate + AMP + L-Arginyl-tRNA(Arg) | generic compartment 1 | 6.1.1.19 | argS;KPN78578_23530;KPN_02388 | -
mnxr166105 | a 4-saturated-(3S)-3-hydroxyacyl-CoA <=> a (3E)-enoyl-CoA + H2O | generic compartment 1 | 4.2.1.17 | fadB;KPN78578_42840;KPN_04340 or fadJ;KPN78578_26790;KPN_02723 | -
mnxr166173 | glutathione + a 2-hydroxy carboxylate <=> an S-(2-hydroxyacyl)glutathione + H2O | generic compartment 1 | 3.1.2.6 | gloB;KPN78578_02200;KPN_00227 | -
mnxr166205 | uridine(38/39/40) in tRNA <=> pseudouridine(38/39/40) in tRNA | generic compartment 1 | 5.4.99.12 | truA;KPN78578_26640;KPN_02708 | -
mnxr166276 | CTP + 3-deoxy-alpha-D-manno-oct-2-ulosonate <=> CMP-3-deoxy-beta-D-manno-octulosonate + diphosphate | generic compartment 1 | 2.7.7.38 | kdsB;KPN78578_09200;KPN_00945 | -
mnxr166309 | an N-acyl-D-mannosamine 6-phosphate <=> an N-acyl-D-glucosamine 6-phosphate | generic compartment 1 | 5.1.3.9 | nanE;KPN78578_35950;KPN_03626 | -
mnxr166324 | guanosine(34) in tRNA + 7-aminomethyl-7-carbaguanine <=> 7-aminomethyl-7-carbaguanosine(34) in tRNA + guanine | generic compartment 1 | 2.4.2.29 | tgt;KPN78578_03480;KPN_00357 | -
mnxr166509 | D-glycero-alpha-D-manno-heptose 7-phosphate + D-glycero-beta-D-manno-heptose 7-phosphate <=> 2 D-sedoheptulose 7-phosphate | generic compartment 1 | 5.3.1.28 | gmhA;KPN78578_02280;KPN_00236 | -
mnxr166714 | 2 1,2-diacyl-sn-glycero-3-phospho-(1'-sn-glycerol) <=> a cardiolipin + glycerol | generic compartment 1 | - | clsA;cls;KPN78578_21570;KPN_02190 | -
mnxr168033 | a 4-hydroxy-3-all-trans-polyprenylbenzoate <=> a 2-all-trans-polyprenylphenol + CO2 | generic compartment 1 | 4.1.1.98 | ubiD;KPN78578_42810;KPN_04337 | -
mnxr168072 | (3R)-hydroxydecanoyl-[ACP] <=> (2E)-decenoyl-[ACP] + H2O | generic compartment 1 | - | fabA;KPN78578_09580;KPN_00983 | -
mnxr166284 | (2E)-decenoyl-[ACP] <=> (3Z)-decenoyl-[ACP] | generic compartment 1 | 5.3.3.14 | fabA;KPN78578_09580;KPN_00983 | -
mnxr168179 | uridine(55) in tRNA <=> pseudouridine(55) in tRNA | generic compartment 1 | 5.4.99.25 | truB;KPN78578_35450;KPN_03574 | -
mnxr168181 | uridine(13) in tRNA <=> pseudouridine(13) in tRNA | generic compartment 1 | 5.4.99.27 | truD;KPN78578_30470;KPN_03107 | -
mnxr168189 | tRNA(Sec) + ATP + L-serine <=> L-seryl-tRNA(Sec) + diphosphate + AMP | generic compartment 1 | 6.1.1.11 | serS;KPN78578_09000;KPN_00925 | -
mnxr166232 | L-seryl-tRNA(Sec) + selenophosphate <=> L-Selenocysteinyl-tRNA(Sec) + phosphate | generic compartment 1 | 2.9.1.1 | selA;KPN78578_39010;KPN_03939 | -
mnxr168198 | apo-[malonate decarboxylase ACP] + 2'-(5''-triphospho-alpha-D-ribosyl)-3'-dephospho-CoA <=> holo-[malonate decarboxylase ACP] + diphosphate | generic compartment 1 | 2.7.7.66 | mdcG;KPN78578_15290;KPN_01559 | -
mnxr168356 | L-seryl-[isocitrate dehydrogenase] + ATP <=> O-phospho-L-seryl-[isocitrate dehydrogenase] + ADP | generic compartment 1 | 2.7.11.5 | aceK;KPN78578_43280;KPN_04397 | -
mnxr168549 | ATP + a 2'-deoxyribonucleoside 5'-diphosphate <=> ADP + a 2'-deoxyribonucleoside 5'-triphosphate | generic compartment 1 | 2.7.4.6 | ndk;KPN78578_27970;KPN_02848 | -
mnxr168550 | diphosphate + a 2'-deoxyribonucleoside 5'-phosphate <=> a 2'-deoxyribonucleoside 5'-triphosphate + H2O | generic compartment 1 | 3.6.1.9 | nudI;KPN78578_26130;KPN_02657 | -
mnxr168762 | a 4-saturated (2E)-enoyl-CoA <=> a (3Z)-enoyl-CoA | generic compartment 1 | 5.3.3.8 | fadB;KPN78578_42840;KPN_04340 | -
mnxr168789 | [pyruvate, water dikinase] + ADP <=> [pyruvate, water dikinase]-phosphate + AMP | generic compartment 1 | 2.7.11.33 | KPN78578_21280;KPN_02161 | -
mnxr169242 | [pyruvate, water dikinase] + diphosphate <=> [pyruvate, water dikinase]-phosphate + phosphate | generic compartment 1 | 2.7.4.28 | KPN78578_21280;KPN_02161 | -
mnxr168953 | a 2-acyl-sn-glycero-3-phosphocholine + hepta-acyl lipid A <=> lipid A (E. coli) + 1-hexadecanoyl-2-acyl-sn-glycero-3-phosphocholine | generic compartment 1 | 2.3.1.251 | pagP;crcA;KPN78578_06440;KPN_00655 | -
mnxr168954 | a 2-acyl-sn-glycero-3-phosphocholine + lipid IVB <=> 1-hexadecanoyl-2-acyl-sn-glycero-3-phosphocholine + lipid IVA (E. coli) | generic compartment 1 | 2.3.1.251 | pagP;crcA;KPN78578_06440;KPN_00655 | -
mnxr168955 | a 2-acyl-sn-glycero-3-phosphocholine + lipid IIB <=> lipid IIA + 1-hexadecanoyl-2-acyl-sn-glycero-3-phosphocholine | generic compartment 1 | 2.3.1.251 | pagP;crcA;KPN78578_06440;KPN_00655 | -
mnxr169353 | L-lysyl-[lipoyl-carrier protein] + ATP + (R)-lipoate <=> (R)-N(6)-lipoyl-L-lysyl-[lipoyl-carrier protein] + diphosphate + AMP | generic compartment 1 | 6.3.1.20 | lplA;KPN78578_47600;KPN_04841 | -
mnxr170128 | glycyl-tRNA(Ala) + H2O <=> tRNA(Ala) + glycine | generic compartment 1 | 3.1.1.96 | dtd;KPN78578_41370;KPN_04182 | -
mnxr165773 | tRNA(Gly) + glycine + ATP <=> diphosphate + AMP + Glycyl-tRNA(Gly) | generic compartment 1 | 6.1.1.14 | glyQ;KPN78578_38850;KPN_03923 or glyS;KPN78578_38840;KPN_03922 | -
mnxr166338 | N(6)-lipoyl-L-lysyl-[glycine-cleavage complex H protein] + glycine <=> (R)-N(6)-(S(8)-aminomethyldihydrolipoyl)-L-lysyl-[glycine-cleavage complex H protein] + CO2 | generic compartment 1 | 1.4.4.2 | gcvP;KPN78578_32750;KPN_03339 | -
mnxr170254 | L-tyrosyl-[protein] + ATP <=> O-(5'-adenylyl)-L-tyrosyl-[protein] + diphosphate | generic compartment 1 | 2.7.7.n1 | selO;KPN78578_21310;KPN_02164 | -
mnxr170255 | L-threonyl-[protein] + ATP <=> 3-O-(5'-adenylyl)-L-threonyl-[protein] + diphosphate | generic compartment 1 | 2.7.7.n1 | selO;KPN78578_21310;KPN_02164 | -
mnxr170284 | tRNA + an N-acyl-L-amino acid <=> N-acyl-L-alpha-aminoacyl-tRNA + H2O | generic compartment 1 | 3.1.1.29 | pth;KPN78578_22070;KPN_02242 | -
mnxr170772 | L-cysteinyl-[prolipoprotein] + 1,2-diacyl-sn-glycero-3-phospho-(1'-sn-glycerol) <=> S-1,2-diacyl-sn-glyceryl-L-cysteinyl-[prolipoprotein] + sn-glycerol 1-phosphate | generic compartment 1 | 2.5.1.145 | lgt;KPN78578_31740;KPN_03237 | -
mnxr171047 | 3-O-(5'-adenylyl)-L-seryl-[protein] + diphosphate <=> L-seryl-[protein] + ATP | generic compartment 1 | - | selO;KPN78578_21310;KPN_02164 | -
mnxr171575 | a 5'-end NAD(+)-phospho-ribonucleoside in mRNA + H2O <=> a 5'-end phospho-adenosine-phospho-ribonucleoside in mRNA + beta-nicotinamide D-ribonucleotide | generic compartment 1 | - | nudC;KPN78578_43130;KPN_04378 | -
mnxr194631 | phospho-5'-(DNA) + (DNA)-3'-(deoxyribonucleoside 5'-phosphate)-(2,3-dehydro-2,3-deoxyribose 5'-phosphate) <=> (DNA)-(deoxyribonucleoside 5'-phosphate)-(deoxyribose 5'-phosphate)-(deoxyribonucleoside 5'-phosphate) | generic compartment 1 | 4.2.99.18 | nei;KPN78578_07080;KPN_00726 or mutM;fpg;KPN78578_39360;KPN_03975 | -
reac80699395 | [protein]-peptidylproline (omega=0) <=> [protein]-peptidylproline (omega=180) | generic compartment 1 | - | tig;KPN78578_03890;KPN_00398 | -
mnxr113447 | putrescine + 2-oxoglutarate <=> 1-pyrroline + L-glutamate + H2O | generic compartment 1 | 2.6.1.82 | patA;KPN78578_34720;KPN_03501 | -
mnxr165937 | an omega-aminoaldehyde + L-glutamate <=> an alkane-alpha,omega-diamine + 2-oxoglutarate | generic compartment 1 | 2.6.1.29 | patA;KPN78578_34720;KPN_03501 | -
mnxr171686 | 2-oxoglutarate + cadaverine <=> 5-aminopentanal + L-glutamate | generic compartment 1 | 2.6.1.82 | patA;KPN78578_34720;KPN_03501 | -
mnxr165482 | tRNA(Leu) + L-leucine + ATP <=> diphosphate + AMP + L-Leucyl-tRNA(Leu) | generic compartment 1 | 6.1.1.4 | leuS;KPN78578_06630;KPN_00674 | -
mnxr165527 | N-terminal L-lysyl-[protein] + L-Leucyl-tRNA(Leu) <=> N-terminal L-leucyl-L-lysyl-[protein] + tRNA(Leu) | generic compartment 1 | 2.3.2.6 | aat;KPN78578_08920;KPN_00917 | -
mnxr169498 | N-terminal L-leucyl-L-arginyl-[protein] + tRNA(Leu) <=> N-terminal L-arginyl-[protein] + L-Leucyl-tRNA(Leu) | generic compartment 1 | 2.3.2.6 | aat;KPN78578_08920;KPN_00917 | -
mnxr166021 | tRNA(Phe) + ATP + L-phenylalanine <=> diphosphate + AMP + L-Phenylalanyl-tRNA(Phe) | generic compartment 1 | 6.1.1.20 | pheS;KPN78578_21430;KPN_02176 | -
mnxr168370 | an N-terminal L-alpha-aminoacyl-[protein] + L-Phenylalanyl-tRNA(Phe) <=> an N-terminal L-phenylalanyl-L-alpha-aminoacyl-[protein] + tRNA(Phe) | generic compartment 1 | 2.3.2.6 | aat;KPN78578_08920;KPN_00917 | -

Genes: patA;KPN78578_34720;KPN_03501, leuC;KPN78578_00770;KPN_00078, leuD;KPN78578_00760;KPN_00077, KPN78578_26370;KPN_02681, nudC;KPN78578_43130;KPN_04378, chbG;KPN78578_12070;KPN_01235, hpxW;KPN_01768, fsa;KPN78578_41970;KPN_04242, rutA;KPN78578_10120;KPN_01038, rutB;KPN78578_10110;KPN_01037, wecG;rffM;KPN78578_42430;KPN_04295, tyrS;KPN78578_19450;KPN_01975, aas;KPN78578_31820;KPN_03245, rph;KPN78578_39450;KPN_03984, asnS;KPN78578_09360;KPN_00961, leuS;KPN78578_06630;KPN_00674, cysH;KPN78578_30570;KPN_03117, pgi;KPN78578_43440;KPN_04413, acpS;KPN78578_28370;KPN_02888, fabH;KPN78578_10610;KPN_01089, serS;KPN78578_09000;KPN_00925, aat;KPN78578_08920;KPN_00917, hemA;KPN78578_22000;KPN_02235, alaS;KPN78578_29690;KPN_03029, pcm;KPN78578_30450;KPN_03105, fabA;KPN78578_09580;KPN_00983, fabZ;KPN78578_01920;KPN_00193, metG;KPN78578_25170;KPN_02560, lpxA;KPN78578_01930;KPN_00194, dtd;KPN78578_41370;KPN_04182, proS;KPN78578_02070;KPN_00208, cca;KPN78578_33950;KPN_03460, acyP;KPN78578_09790;KPN_01004, plsB;KPN78578_43600;KPN_04429, glyQ;KPN78578_38850;KPN_03923, glyS;KPN78578_38840;KPN_03922, fadB;KPN78578_42840;KPN_04340, fadJ;KPN78578_26790;KPN_02723, rlmF;KPN78578_08110;KPN_00836, lipA;KPN78578_06490;KPN_00660, gcvT;KPN78578_32770;KPN_03341, lipB;KPN78578_06510;KPN_00662, cysS;KPN78578_04720;KPN_00482, ndk;KPN78578_27970;KPN_02848, dadA;KPN78578_22740;KPN_02309, glgA;KPN78578_37580;KPN_03795, ribB;KPN78578_33890;KPN_03454, glnE;KPN78578_33920;KPN_03457, dsbD;KPN78578_44560;KPN_04526, glpB;KPN78578_26040;KPN_02648, pheS;KPN78578_21430;KPN_02176, mnmC;KPN78578_26700;KPN_02714, rsmA;ksgA;KPN78578_00470;KPN_00048, aspS;KPN78578_23450;KPN_02380, ppnP;KPN78578_03260;KPN_00335, glnS;KPN78578_06830;KPN_00701, argS;KPN78578_23530;KPN_02388, acpH;KPN78578_03460;KPN_00355, psd;KPN78578_44870;KPN_04557, frsA;KPN78578_02430;KPN_00251, rpoA;KPN78578_36580;KPN_03695, rpoB;KPN78578_43000;KPN_04365, rpoC;KPN78578_43010;KPN_04366, rpoZ;KPN78578_39580;KPN_03997, fadA;KPN78578_42830;KPN_04339, fadI;KPN78578_26800;KPN_02724, gloB;KPN78578_02200;KPN_00227, bioB;KPN78578_07750;KPN_00800, pnp;KPN78578_35430;KPN_03572, truA;KPN78578_26640;KPN_02708, selA;KPN78578_39010;KPN_03939, kdsB;KPN78578_09200;KPN_00945, gltX;KPN78578_27030;KPN_02750, nanE;KPN78578_35950;KPN_03626, nudI;KPN78578_26130;KPN_02657, tgt;KPN78578_03480;KPN_00357, msrB;KPN78578_11700;KPN_01198, thiI;KPN78578_03660;KPN_00375, gcvP;KPN78578_32750;KPN_03339, fmt;KPN78578_36510;KPN_03688, def;KPN78578_36500;KPN_03687, ispH;KPN78578_00230;KPN_00024, ribH;KPN78578_03580;KPN_00367, thiG;KPN78578_43070;KPN_04372, miaA;KPN78578_44960;KPN_04569, gmhA;KPN78578_02280;KPN_00236, ubiE;KPN78578_42730;KPN_04329, pyrD;KPN78578_09490;KPN_00974, ubiG;KPN78578_25970;KPN_02641, clsA;cls;KPN78578_21570;KPN_02190, queA;KPN78578_03470;KPN_00356, trmD;KPN78578_28750;KPN_02930, tsaD;gcp;KPN78578_34060;KPN_03471, miaB;KPN78578_06750;KPN_00686, rimO;KPN78578_08410;KPN_00866, ubiD;KPN78578_42810;KPN_04337, bioF;KPN78578_07760;KPN_00801, plsX;KPN78578_10600;KPN_01088, truB;KPN78578_35450;KPN_03574, truD;KPN78578_30470;KPN_03107, mdcG;KPN78578_15290;KPN_01559, bioH;KPN78578_37450;KPN_03782, trmB;KPN78578_33280;KPN_03392, trmA;KPN78578_42090;KPN_04254, rlmE;ftsJ;rrmJ;KPN78578_35580;KPN_03589, rsmG;KPN78578_41040;KPN_04145, rsmC;KPN78578_47460;KPN_04827, rlmL;KPN78578_09520;KPN_00977, rlmG;KPN78578_34820;KPN_03511, rsmB;sun;KPN78578_36520;KPN_03689, rlmH;KPN78578_06570;KPN_00668, rsmF;KPN78578_23160;KPN_02351, rlmM;KPN78578_30970;KPN_03157, rlmD;rumA;KPN78578_30670;KPN_03127, rlmI;KPN78578_09760;KPN_01001, rlmN;KPN78578_27960;KPN_02847, rsmH;mraW;KPN78578_00850;KPN_00086, trmJ;KPN78578_28130;KPN_02864, norW;flrR;KPN78578_29860;KPN_03046, KPN78578_28490;KPN_02900, rsmJ;KPN78578_38250;KPN_03862, aceK;KPN78578_43280;KPN_04397, ispG;KPN78578_27940;KPN_02845, iscS;KPN78578_28110;KPN_02862, sufS;KPN78578_21040;KPN_02137, lldD;KPN78578_39100;KPN_03949, KPN78578_21280;KPN_02161, pagP;crcA;KPN78578_06440;KPN_00655, mnmA;KPN78578_11130;KPN_01141, dps;KPN78578_08160;KPN_00841, lplA;KPN78578_47600;KPN_04841, moaA;KPN78578_07850;KPN_00810, cmoB;KPN78578_23500;KPN_02385, prmA;KPN78578_36360;KPN_03668, selO;KPN78578_21310;KPN_02164, pth;KPN78578_22070;KPN_02242, accA;KPN78578_01970;KPN_00198, accD;KPN78578_26620;KPN_02706, lgt;KPN78578_31740;KPN_03237, pqqE;KPN78578_17820;KPN_01812, KPN78578_32640;KPN_03328, betA;KPN78578_05730;KPN_00584, katG;KPN78578_17890;KPN_01819, nei;KPN78578_07080;KPN_00726, mutM;fpg;KPN78578_39360;KPN_03975, tig;KPN78578_03890;KPN_00398